One subsystem of Path2Models BMID000000140976, a genome-scale metabolic model of Mesorhizobium ciceri bv. biserrulae (strain HAMBI 2942 / LMG 23838 / WSM1271): 27 reactions and 43 genes.
The model assigns no subsystems; reactions are grouped by the KEGG pathway of their KEGG reaction, so a group may be only a fragment of its pathway. Arrows are two-way because the pipeline did not curate directions.

reaction | equation | compartment | EC | gene rule | PMID
5,10-Methylenetetrahydrofolate:dUMP C-methyltransferase | (6R)-5,10-methylenetetrahydrofolate + dUMP ⇌ dTMP + dihydrofolate(2-) | intracellular | 2.1.1.45 | Mesci_3215 or MetaCyc_GHQ5_3251_MONOMER | -
5,6,7,8-tetrahydrofolate:NAD+ oxidoreductase | H(+) + NADH(2-) + dihydrofolate(2-) ⇌ (6S)-5,6,7,8-tetrahydrofolate + NAD(+) | intracellular | 1.5.1.3 | Mesci_3223 | -
dihydrofolate:NAD+ oxidoreductase | H(+) + NADH(2-) + folate ⇌ dihydrofolate(2-) + NAD(+) | intracellular | 1.5.1.3 | Mesci_3223 | -
5,6,7,8-tetrahydrofolate:NADP+ oxidoreductase | H(+) + dihydrofolate(2-) + NADPH ⇌ NADP(+) + (6S)-5,6,7,8-tetrahydrofolate | intracellular | 1.5.1.3 | Mesci_3223 or MetaCyc_GHQ5_3259_MONOMER | -
dihydrofolate:NADP+ oxidoreductase | H(+) + NADPH + folate ⇌ dihydrofolate(2-) + NADP(+) | intracellular | 1.5.1.3 | Mesci_3223 | -
5-methyltetrahydrofolate:NADP+ oxidoreductase | H(+) + (6R)-5,10-methylenetetrahydrofolate + NADPH ⇌ 5-methyltetrahydrofolate(2-) + NADP(+) | intracellular | 1.5.1.20, 1.7.99.5 | Mesci_2039 or Mesci_3127 | -
5-Methyltetrahydrofolate:L-homocysteine S-methyltransferase | L-methionine zwitterion + (6S)-5,6,7,8-tetrahydrofolate ⇌ homocysteine zwitterion + 5-methyltetrahydrofolate(2-) | intracellular | 2.1.1.13, 2.1.1.14 | Mesci_2384 or Mesci_3363 or Mesci_3387 or MetaCyc_GHQ5_2415_MONOMER or MetaCyc_GHQ5_3401_MONOMER or MetaCyc_GHQ5_3409_MONOMER | -
5-methyltetrahydrofolate:NAD+ oxidoreductase | H(+) + NADH(2-) + (6R)-5,10-methylenetetrahydrofolate ⇌ 5-methyltetrahydrofolate(2-) + NAD(+) | intracellular | 1.5.1.20 | Mesci_2039 or Mesci_3127 or MetaCyc_GHQ5_2066_MONOMER or MetaCyc_GHQ5_3402_MONOMER or MetaCyc_GHQ5_3161_MONOMER | -
5-methyltetrahydrofolate:ferredoxin oxidoreductase | 2 H(+) + 2 reduced ferredoxin + (6R)-5,10-methylenetetrahydrofolate ⇌ 2 oxidized ferredoxin + 5-methyltetrahydrofolate(2-) | intracellular | 1.5.7.1 | Mesci_2039 or Mesci_3127 or MetaCyc_GHQ5_2066_MONOMER or MetaCyc_GHQ5_3402_MONOMER | -
Trimethylsulfonium:tetrahydrofolate N-methyltransferase | H(+) + 5-methyltetrahydrofolate(2-) + dimethyl sulfide ⇌ trimethylsulfonium + (6S)-5,6,7,8-tetrahydrofolate | intracellular | 2.1.1.19 | - | -
10-Formyltetrahydrofolate:5'-phosphoribosylglycinamide formyltransferase | H(+) + N(2)-formyl-N(1)-(5-phospho-D-ribosyl)glycinamide(2-) + (6S)-5,6,7,8-tetrahydrofolate ⇌ 10-formyltetrahydrofolate(2-) + N(1)-(5-phospho-D-ribosyl)glycinamide(1-) | intracellular | 2.1.2.2 | Mesci_4680 or Mesci_1152 or Mesci_2109 or MetaCyc_GHQ5_4739_MONOMER | -
10-Formyltetrahydrofolate:5'-phosphoribosyl-5-amino-4-imidazolecarboxamide formyltransferase | 10-formyltetrahydrofolate(2-) + 5-amino-1-(5-phospho-D-ribosyl)imidazole-4-carboxamide(2-) ⇌ 5-formamido-1-(5-phospho-D-ribosyl)imidazole-4-carboxamide(2-) + (6S)-5,6,7,8-tetrahydrofolate | intracellular | 2.1.2.3 | Mesci_1152 or Mesci_2109 or Mesci_4680 or MetaCyc_GHQ5_1160_MONOMER | -
5,10-Methylenetetrahydrofolate:glycine hydroxymethyltransferase | (6R)-5,10-methylenetetrahydrofolate + H2O + glycine ⇌ L-serine + (6S)-5,6,7,8-tetrahydrofolate | intracellular | 2.1.2.1 | Mesci_2043 or Mesci_4481 or Mesci_5634 or Mesci_0695 or Mesci_2038 or Mesci_4178 or Mesci_5146 or Mesci_5161 or MetaCyc_GHQ5_2070_MONOMER or MetaCyc_GHQ5_4537_MONOMER or MetaCyc_GHQ5_5696_MONOMER | -
S-aminomethyldihydrolipoylprotein:(6S)-tetrahydrofolate aminomethyltransferase (ammonia-forming) | NH4(+) + dihydrolipoylprotein + (6R)-5,10-methylenetetrahydrofolate ⇌ (6S)-5,6,7,8-tetrahydrofolate + S(8)-aminomethyldihydrolipoylprotein | intracellular | 2.1.2.10 | Mesci_0695 or Mesci_2038 or Mesci_4178 or Mesci_5146 or Mesci_5161 or Mesci_2043 or Mesci_4481 or Mesci_5634 | -
10-Formyltetrahydrofolate amidohydrolase | H2O + 10-formyltetrahydrofolate(2-) ⇌ H(+) + formate + (6S)-5,6,7,8-tetrahydrofolate | intracellular | 3.5.1.10 | Mesci_2040 or Mesci_3023 or MetaCyc_GHQ5_2067_MONOMER or MetaCyc_GHQ5_3057_MONOMER | -
Formate:tetrahydrofolate ligase (ADP-forming) | ATP + formate + (6S)-5,6,7,8-tetrahydrofolate ⇌ 10-formyltetrahydrofolate(2-) + ADP + phosphate | intracellular | 3.5.4.9, 6.3.4.3 | Mesci_2109 or Mesci_1152 or Mesci_4680 or MetaCyc_GHQ5_2137_MONOMER | -
5,10-Methenyltetrahydrofolate 5-hydrolase (decyclizing) | H2O + (6R)-5,10-methenyltetrahydrofolate ⇌ H(+) + 10-formyltetrahydrofolate(2-) | intracellular | 3.5.4.9, 6.3.4.3 | Mesci_2400 or Mesci_2527 or MetaCyc_GHQ5_2559_MONOMER | -
10-Formyltetrahydrofolate:L-methionyl-tRNA N-formyltransferase | (6S)-5,6,7,8-tetrahydrofolate + N-formylmethionyl-tRNA(fMet) ⇌ 10-formyltetrahydrofolate(2-) + Met-tRNA(Met) | intracellular | 2.1.2.9 | Mesci_0603 | -
R04326 | H2O + N(1)-(5-phospho-D-ribosyl)glycinamide(1-) + (6R)-5,10-methenyltetrahydrofolate ⇌ 2 H(+) + N(2)-formyl-N(1)-(5-phospho-D-ribosyl)glycinamide(2-) + (6S)-5,6,7,8-tetrahydrofolate | intracellular | 2.1.2.2 | Mesci_4680 | -
5,6,7,8-tetrahydrofolate:NAD+ oxidoreductase | 2 H(+) + 2 NADH(2-) + folate ⇌ (6S)-5,6,7,8-tetrahydrofolate + 2 NAD(+) | intracellular | 1.5.1.3 | Mesci_3223 | -
5,10-methylenetetrahydrofolate:NAD+ oxidoreductase | (6R)-5,10-methylenetetrahydrofolate + NAD(+) ⇌ NADH(2-) + (6R)-5,10-methenyltetrahydrofolate | intracellular | 1.5.1.15, 1.5.1.5 | Mesci_2400 or Mesci_2527 or MetaCyc_GHQ5_2559_MONOMER | -
5,10-methylenetetrahydrofolate:NADP+ oxidoreductase | (6R)-5,10-methylenetetrahydrofolate + NADP(+) ⇌ (6R)-5,10-methenyltetrahydrofolate + NADPH | intracellular | 1.5.1.5 | Mesci_2400 or Mesci_2527 or MetaCyc_GHQ5_2431_MONOMER or MetaCyc_GHQ5_2559_MONOMER | -
5-Formyltetrahydrofolate cyclo-ligase (ADP-forming) | H(+) + ATP + 5-Formyltetrahydrofolate ⇌ H(+) + (6R)-5,10-methenyltetrahydrofolate + ADP + phosphate | intracellular | 6.3.3.2 | Mesci_1251 | -
S-Aminomethyldihydrolipoylprotein:(6S)-tetrahydrofolate aminomethyltransferase (ammonia-forming) | H2O + (6R)-5,10-methenyltetrahydrofolate ⇌ H(+) + 5-Formyltetrahydrofolate | intracellular | 2.1.2.10 | Mesci_0695 or Mesci_2038 or Mesci_4178 or Mesci_5146 or Mesci_5161 | -
5,6,7,8-tetrahydrofolate:NADP+ oxidoreductase | 2 H(+) + 2 NADPH + folate ⇌ 2 NADP(+) + (6S)-5,6,7,8-tetrahydrofolate | intracellular | 1.5.1.3 | Mesci_3223 | -
5-Formiminotetrahydrofolate:L-glutamate N-formiminotransferase | L-glutamate + 5-formimidoyltetrahydrofolate(2-) ⇌ N-formimidoyl-L-glutamate(1-) + (6S)-5,6,7,8-tetrahydrofolate | intracellular | 2.1.2.5, 4.3.1.4 | Mesci_4532 | -
5,10-Methylenetetrahydrofolate:D-alanine 2-hydroxymethyltransferase | D-alanine zwitterion + (6R)-5,10-methylenetetrahydrofolate + H2O ⇌ 2-methylserine zwitterion + (6S)-5,6,7,8-tetrahydrofolate | intracellular | 2.1.2.7 | Mesci_0695 or Mesci_2038 or Mesci_2043 or Mesci_4178 or Mesci_4481 or Mesci_5146 or Mesci_5161 or Mesci_5634 | -

Subsystem: One carbon pool by folate